# De Novo Triacylglycerol Biosynthesis TG(16:1(9Z)/20:3(5Z,8Z,11Z)/20:3(5Z,8Z,11Z)) (SMP0021388, PW022263)

Organism: Homo sapiens
Category: Metabolite Pathway / Metabolic

## Description
A triglyceride (TG, triacylglycerol, TAG, or triacylglyceride) is an ester derived from glycerol and three fatty acids. Triglycerides are the main constituents of body fat in humans and other animals, as well as vegetable fat. They are also present in the blood to enable the bidirectional transference of adipose fat and blood glucose from the liver, and are a major component of human skin oils. (Wikipedia) De novo biosynthesis of triglycerides is also known as the phosphatidic acid pathway, and it is mainly associated with the liver and adipose tissue. All membrane-localized enzymes are coloured dark green in the image. First, dihydroxyacetone phosphate (or glycerone phosphate) from glycolysis is used by the cytosolic enzyme glycerol-3-phosphate dehydrogenase [NAD(+)] to synthesize sn-glycerol 3-phosphate. Second, the mitochondrial outer membrane enzyme glycerol-3-phosphate acyltransferase esterifies an acyl-group to the sn-1 position of sn-glycerol 3-phosphate to form 1-acyl-sn-glycerol 3-phosphate (lysophosphatidic acid or LPA). The next three steps are localized to the endoplasmic reticulum membrane. The enzyme 1-acyl-sn-glycerol-3-phosphate acyltransferase converts LPA into phosphatidic acid (1,2-diacyl-sn-glycerol 3-phosphate) by esterifying an acyl-group to the sn-2 position of the glycerol backbone. Next, magnesium-dependent phosphatidate phosphatase catalyzes the conversion of phosphatidic acid into diacylglycerol. Last, the enzyme diacylglycerol O-acyltransferase synthesizes triacylglycerol from diacylglycerol and a fatty acyl-CoA.

## Reactions and transport
1. NADH + Dihydroxyacetone phosphate + Hydrogen Ion => NAD + Glycerol 3-phosphate; catalyst: Glycerol-3-phosphate dehydrogenase [NAD(+)], cytoplasmic (GPD1)
2. Palmitoleyl-CoA + Glycerol 3-phosphate => Coenzyme A + LPA(16:1(9Z)/0:0); catalyst: Glycerol-3-phosphate acyltransferase 1, mitochondrial (GPAM)
3. LPA(16:1(9Z)/0:0) + Meadoyl-CoA => Coenzyme A + PA(16:1(9Z)/20:3(5Z,8Z,11Z)); catalyst: 1-acyl-sn-glycerol-3-phosphate acyltransferase alpha (AGPAT1)
4. Water + PA(16:1(9Z)/20:3(5Z,8Z,11Z)) => Phosphate + DG(16:1(9Z)/20:3(5Z,8Z,11Z)/0:0); catalyst: Phosphatidate phosphatase LPIN1 (LPIN1)
5. Meadoyl-CoA + DG(16:1(9Z)/20:3(5Z,8Z,11Z)/0:0) => Coenzyme A + TG(16:1(9Z)/20:3(5Z,8Z,11Z)/20:3(5Z,8Z,11Z)); catalyst: Diacylglycerol O-acyltransferase 1 (DGAT1)

## Linked pathways
Glycolysis via Dihydroxyacetone phosphate

## Proteins
Glycerol-3-phosphate acyltransferase 1, mitochondrial (GPAM, Q9HCL2); Glycerol-3-phosphate dehydrogenase [NAD(+)], cytoplasmic (GPD1, P21695); 1-acyl-sn-glycerol-3-phosphate acyltransferase alpha (AGPAT1, Q99943); Diacylglycerol O-acyltransferase 1 (DGAT1, O75907); Phosphatidate phosphatase LPIN1 (LPIN1, Q14693)

## Metabolites
Coenzyme A; DG(16:1(9Z)/20:3(5Z,8Z,11Z)/0:0); Dihydroxyacetone phosphate; Glycerol 3-phosphate; Hydrogen Ion; LPA(16:1(9Z)/0:0); Meadoyl-CoA; NAD; NADH; PA(16:1(9Z)/20:3(5Z,8Z,11Z)); Palmitoleyl-CoA; Phosphate; TG(16:1(9Z)/20:3(5Z,8Z,11Z)/20:3(5Z,8Z,11Z)); Water

## References
PMID 18238778, PMID 21873652, PMID 16214399, PMID 8944226, PMID 24549054, PMID 7772607, PMID 14702039, PMID 17974005